Wood Ljungadhl Pathway in Blautia producta ATCC 27340 DSM 2950
Subsystem of EMBL GEMs Blautia producta ATCC 27340 DSM 2950, a genome-scale metabolic model of Blautia producta ATCC 27340 DSM 2950. It holds 4 reactions and 10 genes.
The model file names no subsystems; reactions are grouped by the subsystem or pathway that their identifiers have in BiGG, VMH, KEGG or MetaCyc, so a group may be only a fragment of its pathway.

reaction | equation | compartment | EC | gene rule | PMID
CODH4: Carbon monoxide dehydrogenase / acetyl-CoA synthase 2 | H2O + Carbon monoxide + Ferredoxin (oxidized form 4:2) -> CO2 + 2 H+ + Ferredoxin (reduced form 4:2) | cytosol | - | cooS | -
CODH_ACS: CODH/Acetyl-CoA synthase (Wood-Ljundahl) | CO2 + CoA + H+ + Ferredoxin (reduced form 4:2) + Methylcorrinoid iron sulfur protein -> Acetyl-CoA + H2O + Ferredoxin (oxidized form 4:2) + Corrinoid Iron sulfur protein | cytosol | - | GXM18_RS01115 and cooS and GXM18_RS01125 and acsB and acsD and acsC and acsV and GXM18_RS01155 | -
METR: Methyltetrahydrofolate:corrinoid/iron-sulfur protein methyltransferase (MeTr) | 5-Methyltetrahydrofolate + Corrinoid Iron sulfur protein <-> 5,6,7,8-Tetrahydrofolate + Methylcorrinoid iron sulfur protein | cytosol | - | acsE | -
FDH7: Formate Dehydrogenase(Ferredoxin dependent) | CO2 + H+ + Ferredoxin (reduced form 4:2) -> Formate + Ferredoxin (oxidized form 4:2) | cytosol | - | fdhF | -

Genes: cooS, GXM18_RS01115, GXM18_RS01125, acsB, acsD, acsC, acsV, GXM18_RS01155, fdhF, acsE